Glycine, serine and threonine metabolism in Loigolactobacillus backii
Subsystem of Lactobacillus backii strain TMW 1.1992 (Tjmoutinho/Lactobacillus), a genome-scale metabolic model of Loigolactobacillus backii. It holds 19 reactions and 27 genes.
The model file names no subsystems; reactions are grouped by the subsystem or pathway that their identifiers have in BiGG, VMH, KEGG or MetaCyc, so a group may be only a fragment of its pathway.

reaction | equation | compartment | EC | gene rule | PMID
rxn00337_c: ATP:L-aspartate 4-phosphotransferase | ATP + L-Aspartate <-> ADP + 4-Phospho-L-aspartate | cytosol | 2.7.2.4 | 375175_._22_._peg_._665 or 375175_._22_._peg_._1733 | -
rxn01643_c: L-Aspartate-4-semialdehyde:NADP+ oxidoreductase (phosphorylating) | NADPH + H+ + 4-Phospho-L-aspartate -> NADP + Phosphate + L-Aspartate4-semialdehyde | cytosol | 1.2.1.11 | 375175_._22_._peg_._2175 or 375175_._22_._peg_._2175 | -
rxn01301_c: L-Homoserine:NAD+ oxidoreductase | NAD + L-Homoserine <-> NADH + H+ + L-Aspartate4-semialdehyde | cytosol | 1.1.1.3 | 375175_._22_._peg_._288 or 375175_._22_._peg_._288 | -
rxn01302_c: L-Homoserine:NADP+ oxidoreductase | NADP + L-Homoserine <-> NADPH + H+ + L-Aspartate4-semialdehyde | cytosol | 1.1.1.3 | 375175_._22_._peg_._288 or 375175_._22_._peg_._288 | -
rxn01102_c: ATP:(R)-glycerate 3-phosphotransferase | ATP + Glycerate <-> ADP + H+ + 3-Phosphoglycerate | cytosol | 2.7.1.31 | 375175_._22_._peg_._2286 or 375175_._22_._peg_._227 | -
rxn01101_c: 3-Phospho-D-glycerate:NAD+ 2-oxidoreductase | NAD + 3-Phosphoglycerate <-> NADH + H+ + 3-Phosphonooxypyruvate | cytosol | 1.1.1.95 | 375175_._22_._peg_._1077 or 375175_._22_._peg_._1800 or 375175_._22_._peg_._310 | -
rxn02914_c: 3-Phosphoserine:2-oxoglutarate aminotransferase | 2-Oxoglutarate + phosphoserine <-> L-Glutamate + 3-Phosphonooxypyruvate | cytosol | 2.6.1.52 | 375175_._22_._peg_._309 | -
rxn01300_c: ATP:L-homoserine O-phosphotransferase | ATP + L-Homoserine <-> ADP + H+ + O-Phospho-L-homoserine | cytosol | 2.7.1.39 | 375175_._22_._peg_._1522 or 375175_._22_._peg_._289 | -
rxn01069_c: O-phospho-L-homoserine phosphate-lyase (adding water;L-threonine-forming) | H2O + O-Phospho-L-homoserine -> Phosphate + L-Threonine | cytosol | 4.2.3.1, 4.2.99.2 | 375175_._22_._peg_._1964 | -
rxn00737_c: L-threonine ammonia-lyase (2-oxobutanoate-forming) | L-Threonine -> NH3 + 2-Oxobutyrate | cytosol | 4.3.1.19 | 375175_._22_._peg_._2390 | -
rxn00404_c: L-Arginine:glycine amidinotransferase | Glycine + L-Arginine <-> Ornithine + Glycocyamine | cytosol | 2.1.4.1 | 375175_._22_._peg_._133 | -
rxn12191_c: rxn12191 | NADP + Choline <-> NADPH + H+ + Betaine aldehyde | cytosol | 1.1.1.-, 1.1.1.1 | 375175_._22_._peg_._1132 or 375175_._22_._peg_._1377 or 375175_._22_._peg_._1623 | -
rxn10770_c: choline dehydrogenase | NAD + Choline <-> NADH + H+ + Betaine aldehyde | cytosol | 1.1.1.1 | 375175_._22_._peg_._1132 or 375175_._22_._peg_._1377 or 375175_._22_._peg_._1623 | -
rxn00742_c: L-cystathionine cysteine-lyase (deaminating; 2-oxobutanoate-forming) | H2O + Cystathionine -> NH3 + L-Cysteine + 2-Oxobutyrate | cytosol | 4.4.1.1 | 375175_._22_._peg_._2026 | -
rxn05909_c: L-serine hydro-lyase (adding hydrogen sulfide, L-cysteine-forming) | L-Serine + H+ + H2S <-> H2O + L-Cysteine | cytosol | 4.2.1.22 | 375175_._22_._peg_._2027 | -
rxn00165_c: L-serine ammonia-lyase | L-Serine -> NH3 + Pyruvate | cytosol | 4.2.1.13, 4.3.1.17, 4.3.1.19 | 375175_._22_._peg_._2409 and 375175_._22_._peg_._2410 | -
rxn00692_c: 5,10-Methylenetetrahydrofolate:glycine hydroxymethyltransferase | H2O + Glycine + 5-10-Methylenetetrahydrofolate <-> L-Serine + Tetrahydrofolate | cytosol | 2.1.2.1 | 375175_._22_._peg_._595 | -
rxn01964_c: L-serine hydro-lyase [adding 1-C-(indol-3-yl)glycerol 3-phosphate; L-tryptophan and glyceraldehyde-3-phosphate-forming] | L-Serine + Indoleglycerol phosphate -> H2O + L-Tryptophan + Glyceraldehyde3-phosphate | cytosol | 4.2.1.20 | (375175_._22_._peg_._36 or 375175_._22_._peg_._37) and 375175_._22_._peg_._38 | -
rxn06600_c: S-aminomethyldihydrolipoylprotein:(6S)-tetrahydrofolate aminomethyltransferase (ammonia-forming) | Tetrahydrofolate + S-Aminomethyldihydrolipoylprotein -> NH3 + 5-10-Methylenetetrahydrofolate + Dihydrolipolprotein | cytosol | 2.1.2.10 | 375175_._22_._peg_._2201 | -

Genes: 375175_._22_._peg_._2409, 375175_._22_._peg_._2410, 375175_._22_._peg_._665, 375175_._22_._peg_._1733, 375175_._22_._peg_._2286, 375175_._22_._peg_._227, 375175_._22_._peg_._595, 375175_._22_._peg_._288, 375175_._22_._peg_._2175, 375175_._22_._peg_._2390, 375175_._22_._peg_._1522, 375175_._22_._peg_._289, 375175_._22_._peg_._133, 375175_._22_._peg_._1132, 375175_._22_._peg_._1377, 375175_._22_._peg_._1623, 375175_._22_._peg_._1964, 375175_._22_._peg_._2027, 375175_._22_._peg_._1077, 375175_._22_._peg_._1800, 375175_._22_._peg_._310, 375175_._22_._peg_._2201, 375175_._22_._peg_._2026, 375175_._22_._peg_._36, 375175_._22_._peg_._37, 375175_._22_._peg_._38, 375175_._22_._peg_._309